One subsystem of Path2Models BMID000000142089, a genome-scale metabolic model of Xylella fastidiosa (strain GB514): 12 reactions and 13 genes.
The model assigns no subsystems; reactions are grouped by the KEGG pathway of their KEGG reaction, so a group may be only a fragment of its pathway. Arrows are two-way because the pipeline did not curate directions.

1. isocitrate hydro-lyase (cis-aconitate-forming), EC 4.2.1.3
   H2O + cis-aconitate(3-) <=> isocitrate(3-)  (intracellular)
   Genes: XFLM_06495 or XFLM_06510 or XFLM_08000 or XFLM_08005

2. citrate hydro-lyase (cis-aconitate-forming), EC 4.2.1.3, 4.2.1.4
   H2O + cis-aconitate(3-) <=> citrate  (intracellular)
   Genes: XFLM_06495 or XFLM_06510 or XFLM_08000 or XFLM_08005

3. acetyl-CoA:oxaloacetate C-acetyltransferase (thioester-hydrolysing), EC 2.3.3.1, 2.3.3.3, 4.1.3.7
   H2O + acetyl-CoA(4-) + oxaloacetate <=> H(+) + CoA + citrate  (intracellular)
   Genes: XFLM_09345

4. L-Glutamate:ammonia ligase (ADP-forming), EC 6.3.1.2
   H(+) + L-glutamine zwitterion + ADP + phosphate <=> NH4(+) + ATP + L-glutamate  (intracellular)
   Genes: XFLM_10855

5. glycine synthase, EC 1.4.4.2, 1.8.1.4, 2.1.2.10
   glycine + (6S)-5,6,7,8-tetrahydrofolate + NAD(+) <=> NADH(2-) + CO(2) + NH4(+) + (6R)-5,10-methylenetetrahydrofolate  (intracellular)
   Genes: XFLM_06025

6. 5,10-Methylenetetrahydrofolate:glycine hydroxymethyltransferase, EC 2.1.2.1
   (6R)-5,10-methylenetetrahydrofolate + H2O + glycine <=> L-serine + (6S)-5,6,7,8-tetrahydrofolate  (intracellular)
   Genes: XFLM_03115

7. L-Serine:glyoxylate aminotransferase, EC 2.6.1.45
   L-serine + glyoxylate <=> glycine + 3-hydroxypyruvate  (intracellular)
   Genes: XFLM_03115

8. 10-Formyltetrahydrofolate amidohydrolase, EC 3.5.1.10
   H2O + 10-formyltetrahydrofolate(2-) <=> H(+) + formate + (6S)-5,6,7,8-tetrahydrofolate  (intracellular)
   Genes: XFLM_10920

9. (S)-malate:NAD+ oxidoreductase, EC 1.1.1.299, 1.1.1.37, 1.1.1.38
   H(+) + NADH(2-) + oxaloacetate <=> NAD(+) + (S)-malate  (intracellular)
   Genes: XFLM_07870

10. 4-hydroxy-2-oxoglutarate glyoxylate-lyase (pyruvate-forming), EC 4.1.1.3, 4.1.2.14, 4.1.3.16
   pyruvate + glyoxylate <=> 4-hydroxy-2-oxoglutarate(2-)  (intracellular)
   Genes: XFLM_07085

11. 2-Phosphoglycolate phosphohydrolase, EC 3.1.3.18
   H2O + 2-phosphonatoglycolate(3-) <=> glycolate + phosphate  (intracellular)
   Genes: XFLM_01640

12. (R)-3-Hydroxybutanoyl-CoA:NADP+ oxidoreductase, EC 1.1.1.36
   H(+) + acetoacetyl-CoA(4-) + NADPH <=> (R)-3-hydroxybutanoyl-CoA(4-) + NADP(+)  (intracellular)
   Genes: XFLM_06665

Genes: XFLM_06495, XFLM_06510, XFLM_08000, XFLM_08005, XFLM_09345, XFLM_07870, XFLM_10855, XFLM_03115, XFLM_07085, XFLM_10920, XFLM_01640, XFLM_06665, XFLM_06025

Subsystem: Glyoxylate and dicarboxylate metabolism